One subsystem of AGORA2 Campylobacter jejuni subsp jejuni H22082, a genome-scale metabolic model of Campylobacter jejuni subsp jejuni H22082, version 2.01: 8 reactions and 9 genes.

reaction | equation | compartment | EC | gene rule | PMID
Ferrochelatase, Cytosol | Fe2+ + Protoporphyrin → 2 H+ + Protoheme | cytosol | - | CJJH22082_RS0104100 | -
glutamate-1-semialdehyde aminotransferase | L-Glutamate 1-semialdehyde ⇌ 5-Amino-4-oxopentanoate | cytosol | 5.4.3.8 | CJJH22082_RS0105125 | -
Porphobilinogen Synthase | 2 5-Amino-4-oxopentanoate → 2 H2O + H+ + Porphobilinogen | cytosol | 4.2.1.24 | CJJH22082_RS0105815 | -
Hydroxymethylbilane Synthase | H2O + 4 Porphobilinogen → Hydroxymethylbilane + 4 Ammonium | cytosol | 2.5.1.61, 4.3.1.8 | CJJH22082_RS0103890 | -
Uroporphyrinogen-Iii Synthase | Hydroxymethylbilane → H2O + Uroporphyrinogen III | cytosol | 4.2.1.75 | (WP_002859147.1 or CJJH22082_RS0106255) or WP_002829456.1 | -
Uroporphyrinogen Decarboxylase (Uroporphyrinogen Iii) | 4 H+ + Uroporphyrinogen III → 4 CO2 + Coproporphyrinogen III | cytosol | 4.1.1.37 | CJJH22082_RS0103445 | -
Coproporphyrinogen Oxidase (O2 Required) | Coproporphyrinogen III + 2 H+ + O2 → 2 CO2 + 2 H2O + Protoporphyrinogen IX | cytosol | 1.3.3.3 | CJJH22082_RS0108270 | -
uroporphyrinogen decarboxylase (uroporphyrinogen I) | UroporphyrinogenI + 4 H+ → 4 CO2 + Coproporphyrinogen I | cytosol | 4.1.1.37 | CJJH22082_RS0103445 | -

Subsystem: Heme synthesis